Pathway: Exopolysaccharide biosynthesis - Rhodococcus sp. RCBS9
KEGG pathway rhrc00543
Organism: Rhodococcus sp. RCBS9 (Prokaryotes > Bacteria > Actinomycetota > Rhodococcus)
Projected from a reference pathway through KEGG orthologs, so not all of it need apply to this organism.
Only part of this genome's gene assignments is listed here.
Class: Metabolism > Glycan biosynthesis and metabolism

[Genes]
cysE (P0M12_17625): serine O-acetyltransferase [K00640; EC 2.3.1.30]
P0M12_18820: DapH/DapD/GlmU-related protein [K03818; EC 2.3.1.-]
